One subsystem of HOT1A3_5OrMore_nogap_model_SEED_model (wosnat/HOT1A3-model), a genome-scale metabolic model of an organism or community that the file does not name: 3 reactions and 3 genes.
The model file names no subsystems; reactions are grouped by the subsystem or pathway that their identifiers have in BiGG, VMH, KEGG or MetaCyc, so a group may be only a fragment of its pathway.

1. L-Leucine:tRNA(Leu) ligase (AMP-forming), EC 6.1.1.4
   ATP + L-Leucine + tRNA(Leu) -> PPi + AMP + H+ + L-Leucyl-tRNA  (cytosol_0)
   Genes: ACZ81_RS09340

2. L-Alanine:tRNA(Ala) ligase (AMP-forming), EC 6.1.1.7
   ATP + L-Alanine + tRNA(Ala) -> PPi + AMP + H+ + L-Alanyl-tRNA  (cytosol_0)
   Genes: ACZ81_RS05390

3. L-Proline:tRNA(Pro) ligase (AMP-forming), EC 6.1.1.15
   ATP + L-Proline + tRNA(Pro) -> PPi + AMP + 2 H+ + L-Prolyl-tRNA(Pro)  (cytosol_0)
   Genes: ACZ81_RS13400

Genes: ACZ81_RS09340, ACZ81_RS05390, ACZ81_RS13400

Subsystem: Aminoacyl-tRNA biosynthesis